Pyruvate metabolism in Coxiella burnetii CbuK_Q154
Subsystem of 434924.5 (emmamglass/Bacterial_Pathogens_GENRE_Database), a genome-scale metabolic model of Coxiella burnetii CbuK_Q154. It holds 8 reactions and 9 genes.
The model file names no subsystems; reactions are grouped by the subsystem or pathway that their identifiers have in BiGG, VMH, KEGG or MetaCyc, so a group may be only a fragment of its pathway.
Gene identifiers with a prefix, such as cbs:COXBURSA331_A0091, appear to be sequence matches in KEGG and can belong to other species.

1. Acylphosphatase (rxn34196_c), EC 3.6.1.7
   H2O + Acetylphosphate → Phosphate + Acetate + H+  (cytosol)
   Genes: cbs:COXBURSA331_A0091

2. Pyruvate:Ubiquinone Oxidoreductase (rxn02253_c), EC 1.2.5.1
   Ferricytochrome b1 + H2O + Pyruvate ⇌ Ferrocytochrome b1 + CO2 + Acetate + 2 H+  (cytosol)
   Genes: cbd:CBUD_0736

3. ATP:acetate adenylyltransferase (rxn32413_c), EC 6.2.1.1
   ATP + Acetate → Acetyl adenylate + PPi  (cytosol)
   Genes: pob:LPB03_14130

4. Acetyl Adenylate:Coa Acetyltransferase (rxn33484_c), EC 6.2.1.1
   CoA + Acetyl adenylate ⇌ AMP + Acetyl-CoA + H+  (cytosol)
   Genes: pob:LPB03_14130

5. Glyoxalase Ii (rxn33079_c), EC 3.1.2.6
   (R)-S-Lactoylglutathione + H2O ⇌ D-Lactate + GSH + H+  (cytosol)
   Genes: paef:R50345_12285 or cbc:CbuK_0511

6. (R)-S-Lactoylglutathione methylglyoxal-lyase (isomerizing) (rxn38132_c), EC 4.4.1.5
   (R)-S-Lactoylglutathione ⇌ GSH + 2-Oxopropanal  (cytosol)
   Genes: mmed:Mame_04769 or nct:NMSP_0817

7. 'malic' enzyme (rxn37872_c), EC 1.1.1.38, 1.1.1.39
   NAD + L-Malate ⇌ NADH + CO2 + Pyruvate  (cytosol)
   Genes: cbc:CbuK_0691

8. NTP:pyruvate O2-phosphotransferase (rxn01667_c), EC 2.7.1.40
   NTP + Pyruvate ⇌ NDP + Phosphoenolpyruvate + H+  (cytosol)
   Genes: cbc:CbuK_0075

Genes: cbd:CBUD_0736, cbs:COXBURSA331_A0091, paef:R50345_12285, cbc:CbuK_0511, mmed:Mame_04769, nct:NMSP_0817, pob:LPB03_14130, cbc:CbuK_0691, cbc:CbuK_0075